Path2Models BMID000000142346: Phosphonate and phosphinate metabolism
Organism: Alteromonas macleodii ATCC 27126
1 reaction and 1 gene.
The model assigns no subsystems; reactions are grouped by the KEGG pathway of their KEGG reaction, so a group may be only a fragment of its pathway. Arrows are two-way because the pipeline did not curate directions.

reaction | equation | compartment | EC | gene rule | PMID
MNXR6705_i: Phosphonoacetate phosphonohydrolase | H2O + hydrogen phosphonatoacetate(2-) ⇌ H(+) + acetate + phosphate | intracellular | 3.11.1.2 | MASE_02235 | -